39485.0 (lanl/friendlyNets): Glyoxylate and dicarboxylate metabolism
Organism: Lachnospira eligens
5 reactions and 6 genes.
The model file names no subsystems; reactions are grouped by the subsystem or pathway that their identifiers have in BiGG, VMH, KEGG or MetaCyc, so a group may be only a fragment of its pathway.

- Glycerate + NAD <=> Tartronate semialdehyde + NADH + H+ in the cytosol. (R)-Glycerate:NAD+ oxidoreductase (EC 1.1.1.60), encoded by UEA98658.1.
- NADP + Glycerate <=> NADPH + H+ + Tartronate semialdehyde in the cytosol. (R)-Glycerate:NADP+ oxidoreductase (EC 1.1.1.60), encoded by UEA98658.1.
- Tartrate => H2O + Oxaloacetate in the cytosol. (R,R)-tartrate hydro-lyase (oxaloacetate-forming) (EC 4.2.1.32), encoded by UEA97927.1 or UEA97926.1.
- 4-Hydroxy-2-oxoglutarate <=> Pyruvate + Glyoxalate in the cytosol. 4-hydroxy-2-oxoglutarate glyoxylate-lyase (pyruvate-forming) (EC 4.1.3.16, 4.1.3.42), encoded by UEA96807.1 and UEA96807.1.
- 2-Phosphoglycolate + H2O => Glycolate + Phosphate in the cytosol. 2-Phosphoglycolate phosphohydrolase (EC 3.1.3.18), encoded by UEA98635.1 or UEA97555.1.